One subsystem of 1563.0 (lanl/friendlyNets), a genome-scale metabolic model of Desulfosporosinus orientis: 9 reactions and 10 genes.
The model file names no subsystems; reactions are grouped by the subsystem or pathway that their identifiers have in BiGG, VMH, KEGG or MetaCyc, so a group may be only a fragment of its pathway.

- 5-Methyltetrahydrofolate + NADP <=> 5-10-Methylenetetrahydrofolate + NADPH + H+ in the cytosol. 5-methyltetrahydrofolate:NADP+ oxidoreductase (EC 1.5.1.20), encoded by AET67297.1 or AET69852.1.
- NADP + 5-10-Methylenetetrahydrofolate <=> 5-10-Methenyltetrahydrofolate + NADPH in the cytosol. 5,10-methylenetetrahydrofolate:NADP+ oxidoreductase (EC 1.5.1.5), encoded by AET66714.1.
- H2O + 5-10-Methenyltetrahydrofolate <=> H+ + 10-Formyltetrahydrofolate in the cytosol. 5,10-Methenyltetrahydrofolate 5-hydrolase(decyclizing) (EC 3.5.4.9), encoded by AET66714.1.
- NH3 + 5-10-Methenyltetrahydrofolate => 5-Formiminotetrahydrofolate + 2 H+ in the cytosol. 5-Formiminotetrahydrofolate ammonia-lyase (cyclizing) (EC 4.3.1.4), encoded by AET66715.1 or AET70407.1.
- N-Formyl-GAR + 2 H+ + Tetrahydrofolate <=> GAR + H2O + 5-10-Methenyltetrahydrofolate in the cytosol. rxn03005 (EC 2.1.2.2), encoded by AET66401.1.
- H2O + 5-10-Methenyltetrahydrofolate <=> H+ + 5-Formyltetrahydrofolate in the cytosol. S-Aminomethyldihydrolipoylprotein:(6S)-tetrahydrofolate aminomethyltransferase (ammonia-forming) (EC 2.1.2.10), encoded by AET70905.1.
- 5-Formyltetrahydrofolate + ATP => ADP + Phosphate + 5-10-Methenyltetrahydrofolate in the cytosol. 5-Formyltetrahydrofolate cyclo-ligase (ADP-forming) (EC 6.3.3.2), encoded by AET66351.1.
- NADPH + H+ + Dihydrofolate => NADP + Tetrahydrofolate in the cytosol. 5,6,7,8-Tetrahydrofolate:NADP+ oxidoreductase (EC 1.5.1.3), no gene assigned.
- ATP + Formate + Tetrahydrofolate => ADP + Phosphate + 10-Formyltetrahydrofolate in the cytosol. Formate:tetrahydrofolate ligase (ADP-forming) (EC 6.3.4.3), encoded by AET68240.1 or AET65832.1.

Genes: AET67297.1, AET69852.1, AET66714.1, AET66715.1, AET70407.1, AET66351.1, AET68240.1, AET65832.1, AET66401.1, AET70905.1

Subsystem: One carbon pool by folate